Alanine and aspartate metabolism in Enterococcus faecium VAN 222
Subsystem of AGORA2 Enterococcus faecium VAN 222, a genome-scale metabolic model of Enterococcus faecium VAN 222, version 2.01. It holds 6 reactions and 8 genes.

1. Alanine Racemase, EC 5.1.1.1
   L-alanine ⇌ D-alanine  (cytosol)
   Genes: 1157467.3.194.peg

2. D-alanine--D-alanine ligase (EC 6.3.2.4)
   2 D-alanine + ATP → ADP + D-Alanyl-D-alanine + H+ + phosphate  (cytosol)

3. Argininosuccinate Lyase, EC 4.3.2.1
   N(omega)-(L-Arginino)succinate ⇌ L-arginine + Fumarate  (cytosol)
   Genes: 1157467.3.1676_25.peg

4. Asparagine Synthase (Glutamine-Hydrolysing), EC 6.3.5.4
   L-aspartate + ATP + L-glutamine + H2O → AMP + L-asparagine + L-glutamate + H+ + Diphosphate  (cytosol)
   Genes: 1157467.3.1057_11.peg

5. L-Asparagine Amidohydrolase / Cyanoamino Acid Metabolism / Nitrogen Metabolism Ec:3.5.1.1 Ec:3.5.1.38
   L-asparagine + H2O → L-aspartate + Ammonium  (cytosol)
   Genes: 1157467.3.2138_15.peg

6. Aspartate Transaminase, EC 2.6.1.1
   2-Oxoglutarate + L-aspartate ⇌ L-glutamate + Oxaloacetate  (cytosol)
   Genes: 1157467.3.2172.peg or 1157467.3.593.peg or 1157467.3.805.peg or 1157467.3.951.peg